Cardiolipin Biosynthesis CL(20:2(11Z,14Z)/20:5(5Z,8Z,11Z,14Z,17Z)/20:3(11Z,14Z,17Z)/18:4(6Z,9Z,12Z,15Z)) (SMP0337531)

Organism: Mus musculus
Category: Metabolite Pathway / Metabolic

Summary
Cardiolipin (CL) is an important component of the inner mitochondrial membrane where it constitutes about 20% of the total lipid composition. It is essential for the optimal function of numerous enzymes that are involved in mitochondrial energy metabolism (Wikipedia). Cardiolipin biosynthesis occurs mainly in the mitochondria, but there also exists an alternative synthesis route for CDP-diacylglycerol that takes place in the endoplasmic reticulum. This second route may supplement this pathway. All membrane-localized enzymes are coloured dark green in the image. First, dihydroxyacetone phosphate (or glycerone phosphate) from glycolysis is used by the cytosolic enzyme glycerol-3-phosphate dehydrogenase [NAD(+)] to synthesize sn-glycerol 3-phosphate. Second, the mitochondrial outer membrane enzyme glycerol-3-phosphate acyltransferase esterifies an acyl-group to the sn-1 position of sn-glycerol 3-phosphate to form 1-acyl-sn-glycerol 3-phosphate (lysophosphatidic acid or LPA). Third, the enzyme 1-acyl-sn-glycerol-3-phosphate acyltransferase converts LPA into phosphatidic acid (PA or 1,2-diacyl-sn-glycerol 3-phosphate) by esterifying an acyl-group to the sn-2 position of the glycerol backbone. PA is then transferred to the inner mitochondrial membrane to continue cardiolipin synthesis. Fourth, magnesium-dependent phosphatidate cytidylyltransferase catalyzes the conversion of PA into CDP-diacylglycerol. Fifth, CDP-diacylglycerol--glycerol-3-phosphate 3-phosphatidyltransferase synthesizes phosphatidylglycerophosphate (PGP). Sixth, phosphatidylglycerophosphatase and protein-tyrosine phosphatase dephosphorylates PGP to form phosphatidylglycerol (PG). Last, cardiolipin synthase catalyzes the synthesis of cardiolipin by transferring a phosphatidyl group from a second CDP-diacylglycerol to PG. It requires a divalent metal cation cofactor.

Proteins
Glycerol-3-phosphate dehydrogenase [NAD(+)], cytoplasmic (Gpd1, P13707); Glycerol-3-phosphate dehydrogenase [NAD(+)], cytoplasmic (Gpd1, Q5DTS5); 1-Acyl-sn-glycerol-3-phosphate acyltransferase epsilon (Agpat5, Q9D1E8); 1-acyl-sn-glycerol-3-phosphate acyltransferase epsilon (Agpat5, Q8CGN6); Phosphatidate cytidylyltransferase 2 (Cds2, Q99L43); Phosphatidate cytidylyltransferase 2 (Cds2, Q6NSU1); CDP-diacylglycerol--glycerol-3-phosphate 3-phosphatidyltransferase, mitochondrial (Pgs1, Q8BHF7); CDP-diacylglycerol--glycerol-3-phosphate 3-phosphatidyltransferase, mitochondrial (Pgs1, Q8R4R7); Phosphatidylglycerophosphatase and protein-tyrosine phosphatase 1 (Ptpmt1, Q66GT5); Phosphatidylglycerophosphatase and protein-tyrosine phosphatase 1 (Ptpmt1, Q9D622); Glycerol-3-phosphate acyltransferase; Cardiolipin synthase

Genes in the diagram
Gpam, Crls1

Metabolites
Coenzyme A; Cytidine monophosphate; Cytidine triphosphate; Dihydroxyacetone phosphate; Eicosadienoyl-CoA; Eicosapentaenoyl-CoA; Glycerol 3-phosphate; Hydrogen Ion; LysoPA(20:2(11Z,14Z)/0:0); NAD; NADH; PA(20:2(11Z,14Z)/20:5(5Z,8Z,11Z,14Z,17Z)); PG(16:0/16:0); Phosphate; Pyrophosphate; Water

Reactions among these elements
1. Dihydroxyacetone phosphate + NADH => Glycerol 3-phosphate + NAD; enzyme: Glycerol-3-phosphate dehydrogenase [NAD(+)], cytoplasmic (Gpd1)
2. Eicosadienoyl-CoA + Glycerol 3-phosphate => Coenzyme A + LysoPA(20:2(11Z,14Z)/0:0); enzyme: Glycerol-3-phosphate acyltransferase (Gpam)
3. LysoPA(20:2(11Z,14Z)/0:0) + Eicosapentaenoyl-CoA => Coenzyme A + PA(20:2(11Z,14Z)/20:5(5Z,8Z,11Z,14Z,17Z)); enzyme: 1-Acyl-sn-glycerol-3-phosphate acyltransferase epsilon

References
PMID 3027100, PMID 3755721, PMID 3015943, PMID 1721057, PMID 16682971, PMID 16141072